scoGEM: mycolyl-arabinogalactan-peptidoglycan complex biosynthesis
Organism: Streptomyces coelicolor A3(2)
2 reactions and 2 genes.
The model file names no subsystems; reactions are grouped by the subsystem or pathway that their identifiers have in BiGG, VMH, KEGG or MetaCyc, so a group may be only a fragment of its pathway.

1. decaprenylphospho-beta-D-ribofuranose 2-dehydrogenase, EC 1.1.98.3
   FAD + H+ + trans,octacis-decaprenylphospho-beta-D-ribofuranose → trans,octacis-decaprenylphospho-beta-D-erythro-pentofuranosid-2-ulose + FADH2  (cytoplasm)
   Genes: SCO4842

2. decaprenyl-phosphoryl-2-keto-beta-D-erythro-pentofuranose reductase;decaprenylphospho-beta-D-erythro-pentofuranosid-2-ulose 2-reductase, EC 1.1.1.333
   trans,octacis-decaprenylphospho-beta-D-erythro-pentofuranosid-2-ulose + H+ + NADH → trans,octacis-decaprenylphospho-beta-D-arabinofuranose + NAD+  (cytoplasm)
   Genes: SCO4841

Genes: SCO4841, SCO4842